C_beijerinckii_791 (DriesClose/Validation-PaRMMoSaHN): autoinducer AI-2 biosynthesis II (Vibrio)
Organism: an organism or community that the file does not name
6 reactions and 2 genes.

- H2O + S-Adenosyl-homocysteine ⇌ Adenine + S-Ribosylhomocysteine in the cytosol. S-Adenosyl-L-homocysteine homocysteinylribohydrolase (EC 3.2.2.9), encoded by HFBJIN_25180.
- H2O + 5-Methylthioadenosine ⇌ Adenine + 5-Methylthio-D-ribose in the cytosol. Methylthioadenosine methylthioribohydrolase (EC 3.2.2.9, 3.2.2.16), encoded by HFBJIN_25180.
- H2O + 5'-Deoxyadenosine ⇌ Adenine + 5'-deoxyribose in the cytosol. 5'-deoxyadenosine nuclosidase (EC 3.2.2.9), encoded by HFBJIN_25180.
- H2O + 5'-Deoxyadenosine ⇌ Adenine + 5-Deoxy-D-ribose in the cytosol. 5'-deoxyadenosine nuclosidase (EC 3.2.2.9), encoded by HFBJIN_25180.
- H2O + S-Ribosylhomocysteine ⇌ Homocysteine + D-Ribose in the cytosol. S-(5-deoxy-D-ribos-5-yl)-L-homocysteine homocysteine-lyase (EC 4.4.1.21, 3.13.1.2), encoded by HFBJIN_06930.
- S-Ribosylhomocysteine ⇌ Homocysteine + 4-5-dihydroxy-2-3-pentanedione in the cytosol. S-ribosylhomocysteine lyase (EC 4.4.1.21, 3.13.1.2), encoded by HFBJIN_06930.

Genes: HFBJIN_25180, HFBJIN_06930